SR_RA (itsamit/BovineGut): Geraniol degradation
Organism: an organism or community that the file does not name
7 reactions and 3 genes.
The model file names no subsystems; reactions are grouped by the subsystem or pathway that their identifiers have in BiGG, VMH, KEGG or MetaCyc, so a group may be only a fragment of its pathway.

reaction | equation | compartment | EC | gene rule | PMID
rxn07875_c0sr: rxn07875 | Geranial + H2O + NAD <-> Geranic acid + NADH + 2 H+ | c0sr | 1.2.1.-, 1.2.1.86 | fig|6666666.1104745.peg.569 | -
rxn07876_c0sr: rxn07876 | (R)-(+)-Citronellal + H2O + NAD <-> Citronellate + NADH + 2 H+ | c0sr | 1.2.1.- | fig|6666666.1104745.peg.569 | -
rxn07885_c0sr: rxn07885 | (S)-(-)-Citronellal + H2O + NAD <-> NADH + 2 H+ + Citronellate | c0sr | 1.2.1.- | fig|6666666.1104745.peg.569 | -
rxn07875_c0ra: rxn07875 | Geranial + H2O + NAD <-> Geranic acid + NADH + 2 H+ | c0ra | 1.2.1.-, 1.2.1.86 | fig|6666666.1104744.peg.2404 | -
rxn07876_c0ra: rxn07876 | (R)-(+)-Citronellal + H2O + NAD <-> Citronellate + NADH + 2 H+ | c0ra | 1.2.1.- | fig|6666666.1104744.peg.2404 | -
rxn07885_c0ra: rxn07885 | (S)-(-)-Citronellal + H2O + NAD <-> NADH + 2 H+ + Citronellate | c0ra | 1.2.1.- | fig|6666666.1104744.peg.2404 | -
rxn07883_c0ra: 3-hydroxy-5-methylhex-4-enoyl-CoA:NAD+ oxidoreductase | 3-Hydroxy-5-methylhex-4-enoyl-CoA + NAD <-> 5-Methyl-3-oxo-4-hexenoyl-CoA + NADH + H+ | c0ra | 1.1.1.35 | fig|6666666.1104744.peg.2092 | -

Genes: fig|6666666.1104745.peg.569, fig|6666666.1104744.peg.2404, fig|6666666.1104744.peg.2092